EMBL GEMs Bradyrhizobium diazoefficiens USDA 110: Vitamins and Cofactor Biosynthesis
Organism: Bradyrhizobium diazoefficiens USDA 110
4 reactions and 4 genes.
The model file names no subsystems; reactions are grouped by the subsystem or pathway that their identifiers have in BiGG, VMH, KEGG or MetaCyc, so a group may be only a fragment of its pathway.

reaction | equation | compartment | EC | gene rule | PMID
Acyl Carrier Protein Synthase | Coenzyme A + H2O → 2 H+ + Pantetheine 4'-phosphate + Adenosine 3',5'-bisphosphate | cytosol | 3.6.1.- | NP_769107.1 | -
Phosphopantothenate-cysteine ligase | D-4'-Phosphopantothenate + CTP + L-Cysteine → N-((R)-4-Phosphopantothenoyl)-L-cysteine + CDP + H+ + Phosphate | cytosol | 6.3.2.5 | NP_767399.2 | -
Oxygen Independent coproporphyrinogen-III oxidase | 2 S-Adenosyl-L-methionine + Coproporphyrinogen III + 2 Nicotinamide adenine dinucleotide phosphate - reduced + 2 Ferredoxin (oxidized form 4:2) → 2 CO2 + 2 5'-Deoxyadenosine + 2 H+ + 2 L-Methionine + 2 Nicotinamide adenine dinucleotide phosphate + Protoporphyrinogen IX + 2 Ferredoxin (reduced form 4:2) | cytosol | - | NP_767312.1 | -
2C-methyl-D-erythritol 2,4 cyclodiphosphate dehydratase | 2-C-methyl-D-erythritol 2,4-cyclodiphosphate + H+ + Ferredoxin (reduced form 4:2) → 1-hydroxy-2-methyl-2-(E)-butenyl 4-diphosphate + H2O + Ferredoxin (oxidized form 4:2) | cytosol | - | NP_767576.1 | -

Genes: NP_769107.1, NP_767312.1, NP_767576.1, NP_767399.2